Nicotinate and nicotinamide metabolism in Butyricicoccus sp. N54.MGS-46
Subsystem of 1828556.0 (lanl/friendlyNets), a genome-scale metabolic model of Butyricicoccus sp. N54.MGS-46. It holds 10 reactions and 7 genes.
The model file names no subsystems; reactions are grouped by the subsystem or pathway that their identifiers have in BiGG, VMH, KEGG or MetaCyc, so a group may be only a fragment of its pathway.

1. Nicotinamide-D-ribonucleotide amidohydrolase (rxn01669_c0), EC 3.5.1.42
   Nicotinamide ribonucleotide + H2O <=> Nicotinate ribonucleotide + NH3  (cytosol)
   Genes: WP_270477259.1

2. ATP:nicotinamide-nucleotide adenylyltransferase (rxn02155_c0), EC 2.7.7.1, 2.7.7.18
   ATP + Nicotinate ribonucleotide <=> Deamido-NAD + PPi  (cytosol)
   Genes: WP_118285376.1

3. deamido-NAD+:ammonia ligase (AMP-forming) (rxn00138_c0), EC 6.3.1.5, 6.3.5.1
   ATP + NH3 + Deamido-NAD => NAD + PPi + AMP + 2 H+  (cytosol)
   Genes: WP_270477117.1

4. Nicotinate D-ribonucleotide:diphosphate phosphoribosyltransferase (rxn01265_c0), EC 2.4.2.11
   PPi + Nicotinate ribonucleotide <=> PRPP + Niacin  (cytosol)
   Genes: WP_118480144.1

5. nicotinic acid mononucleotide pyrophosphorylase (rxn08981_c0), EC 2.4.2.11, 6.3.4.21
   H2O + ATP + PRPP + Niacin => ADP + Phosphate + PPi + H+ + Nicotinate ribonucleotide  (cytosol)
   Genes: WP_118480144.1

6. Nicotinate D-ribonucleoside:orthophosphate ribosyltransferase (rxn01647_c0), EC 2.4.2.1
   Nicotinate D-ribonucleoside + Phosphate <=> H+ + Niacin + Ribose 1-phosphate  (cytosol)
   Genes: WP_118478930.1

7. N-Ribosylnicotinamide:orthophosphate ribosyltransferase (rxn01646_c0), EC 2.4.2.1
   N-Ribosylnicotinamide + Phosphate <=> H+ + Nicotinamide + Ribose 1-phosphate  (cytosol)
   Genes: WP_118478930.1

8. Nicotinamide amidohydrolase (rxn00938_c0), EC 3.5.1.19, 3.5.1.4
   Nicotinamide + H2O => Niacin + NH3  (cytosol)
   Genes: WP_118753624.1

9. ATP:nicotinamide-nucleotide adenylyltransferase (rxn00105_c0), EC 2.7.7.1, 2.7.7.18
   ATP + Nicotinamide ribonucleotide => NAD + PPi  (cytosol)
   Genes: WP_118285376.1

10. ATP:NAD+ 2'-phosphotransferase (rxn00077_c0), EC 2.7.1.23
   ATP + NAD => NADP + ADP + H+  (cytosol)
   Genes: WP_118480198.1